AGORA2 Salmonella enterica subsp enterica serovar Montevideo str 414877: Pyrimidine catabolism
Organism: Salmonella enterica subsp enterica serovar Montevideo str 414877
16 reactions and 20 genes.

- 2-Deoxy-5-hydroxymethylcytidine-5-diphosphate + ATP ⇌ 2-Deoxy-5-hydroxymethylcytidine-5-triphosphate + ADP in the cytosol. ATP:2-deoxy-5-hydroxymethylcytidine-5-diphosphate phosphotransferase, encoded by WP_000963846.1.
- cytosine + H2O + H+ → Ammonium + uracil in the cytosol. Cytosine Deaminase (EC 3.5.4.1), encoded by WP_001180672.1 or SEEM877_RS24125.
- phosphate + Uridine ⇌ alpha-D-Ribose 1-phosphate + uracil in the cytosol. Pyrimidine-Nucleoside Phosphorylase (Uracil) (EC 2.4.2.2, 2.4.2.3), encoded by WP_000045169.1 or WP_001182428.1 or SEEM877_RS41905.
- dCTP + 2 H2O → dUMP + Ammonium + Diphosphate in the cytosol. dCTP aminohydrolase (dUMP-forming), encoded by SEEM877_RS41405 or WP_000553526.1.
- dUMP + H2O → Deoxyuridine + phosphate in the cytosol. 5-Nucleotidase (dUMP) (EC 3.1.3.5, 3.1.3.89), encoded by (SEEM877_RS36185 or SEEM877_RS36640) or SEEM877_RS29125.
- 5,6-dihydrouracil + H2O → N-carbamoyl-beta-alaninate + H+ in the cytosol. Dihydropyrimidinase (5, 6-Dihydrouracil) (EC 3.5.2.2), encoded by SEEM877_RS31490.
- 5,6-dihydrothymine + H2O → 3-Ureidoisobutyrate + H+ in the cytosol. Dihydropyrimidinase (Dihydrothymine) (EC 3.5.2.2), encoded by SEEM877_RS31490.
- dUTP + H2O → dUMP + H+ + Diphosphate in the cytosol. DUTP Diphosphatase (EC 3.6.1.-, 3.6.1.23, 3.6.1.9), encoded by (WP_000976078.1 or SEEM877_RS25000) or (WP_001281933.1 or SEEM877_RS31880 or WP_001528832.1).
- 5-Methylcytosine + H2O + H+ → Ammonium + Thymine in the cytosol. 5-Methylcytosine aminohydrolase (EC 3.5.4.1), encoded by WP_001180672.1 or SEEM877_RS24125.
- phosphate + Thymidine ⇌ 2-Deoxy-D-ribose 1-phosphate + Thymine in the cytosol. Thymidine Phosphorylase (EC 2.4.2.2, 2.4.2.4), encoded by WP_000477840.1 or SEEM877_RS36480.
- H2O + UMP → phosphate + Uridine in the cytosol. 5-Nucleotidase (UMP) (EC 3.1.3.5), encoded by SEEM877_RS36185 or SEEM877_RS36640.
- dCMP + H2O → Deoxycytidine + phosphate in the cytosol. 5-Nucleotidase (dCMP) (EC 3.1.3.5, 3.1.3.89), encoded by SEEM877_RS36185 or SEEM877_RS36640.
- Deoxycytidine + H2O + H+ → Deoxyuridine + Ammonium in the cytosol. Deoxycytidine Deaminase (EC 3.5.4.5), encoded by (WP_000553526.1 or SEEM877_RS41405) or SEEM877_RS43335.
- CMP + H2O → Cytidine + phosphate in the cytosol. 5-Nucleotidase (CMP) (EC 3.1.3.5, 3.1.3.91), encoded by SEEM877_RS36640 or SEEM877_RS36185.
- Cytidine + H2O + H+ → Ammonium + Uridine in the cytosol. Cytidine Deaminase (EC 3.5.4.5), encoded by (SEEM877_RS41405 or WP_000553526.1) or SEEM877_RS43335.
- dTMP + H2O → phosphate + Thymidine in the cytosol. 5-Nucleotidase (dTMP) (EC 3.1.3.35, 3.1.3.5, 3.1.3.89), encoded by SEEM877_RS36640 or SEEM877_RS36185.

Genes: WP_000963846.1, WP_001180672.1, SEEM877_RS24125, SEEM877_RS41405, WP_000553526.1, SEEM877_RS43335, SEEM877_RS31490, WP_000976078.1, SEEM877_RS25000, WP_001281933.1, SEEM877_RS31880, WP_001528832.1, SEEM877_RS36185, SEEM877_RS36640, SEEM877_RS29125, WP_000045169.1, WP_001182428.1, SEEM877_RS41905, WP_000477840.1, SEEM877_RS36480